Frigoribacterium sp. Leaf8 (dtriadis/ModelSEEDpy): Porphyrin and chlorophyll metabolism
Organism: Frigoribacterium sp. Leaf8
18 reactions and 9 genes.
The model file names no subsystems; reactions are grouped by the subsystem or pathway that their identifiers have in BiGG, VMH, KEGG or MetaCyc, so a group may be only a fragment of its pathway.

1. Uroporphyrinogen I carboxy-lyase, EC 4.1.1.37
   4 H+ + UroporphyrinogenI → 4 CO2 + CoproporphyrinogenI  (cytosol)
   Genes: ASL10_RS02835

2. 5-aminolevulinate hydro-lyase (adding 5-aminolevulinate and cyclizing; porphobilinogen-forming), EC 4.2.1.24
   2 5-Aminolevulinate → 2 H2O + H+ + Porphobilinogen  (cytosol)
   Genes: ASL10_RS02790

3. porphobilinogen:(4-[2-carboxyethyl]-3-[carboxymethyl]pyrrol-2-yl)methyltransferase (hydrolysing), EC 2.5.1.61, 4.3.1.8
   H2O + 4 Porphobilinogen → 4 NH3 + Hydroxymethylbilane  (cytosol)
   Genes: ASL10_RS02800

4. Hydroxymethylbilane hydro-lyase(cyclizing), EC 4.2.1.75
   Hydroxymethylbilane ⇌ H2O + UroporphyrinogenIII  (cytosol)
   Genes: ASL10_RS02795

5. Uroporphyrinogen-III carboxy-lyase, EC 4.1.1.37
   4 H+ + UroporphyrinogenIII → 4 CO2 + CoproporphyrinogenIII  (cytosol)
   Genes: ASL10_RS02835

6. S-Adenosyl-L-methionine:uroporphyrin-III C-methyltransferase, EC 2.1.1.107
   2 S-Adenosyl-L-methionine + UroporphyrinogenIII → 2 S-Adenosyl-homocysteine + H+ + Precorrin 2  (cytosol)

7. (S)-4-Amino-5-oxopentanoate 4,5-aminomutase, EC 5.4.3.8
   5-Aminolevulinate ⇌ L-Glutamate1-semialdehyde  (cytosol)
   Genes: ASL10_RS02785

8. Protoporphyrinogen-IX:oxygen oxidoreductase, EC 1.3.3.4
   3 O2 + 2 ProtoporphyrinogenIX → 6 H2O + 2 Protoporphyrin  (cytosol)
   Genes: ASL10_RS02830

9. protoheme ferro-lyase (protoporphyrin-forming), EC 4.99.1.1
   Protoporphyrin + Fe2+ ⇌ Heme + 2 H+  (cytosol)
   Genes: ASL10_RS13160

10. protoheme IX farnesyltransferase, EC 2.5.1.-
   H2O + Heme + Farnesyldiphosphate → PPi + H+ + hemeO  (cytosol)
   Genes: ASL10_RS05635

11. rxn05121
   hemeO ⇌ hemeA  (cytosol)
   Genes: ASL10_RS05625

12. protoporphyrinogen oxidase, EC 1.3.3.4
   3 O2 + ProtoporphyrinogenIX ⇌ 3 H2O2 + Protoporphyrin  (cytosol)
   Genes: ASL10_RS02830

13. ATP:cobinamide Cobeta-adenosyltransferase, EC 2.5.1.17
   ATP + H+ + Cobinamide → Triphosphate + Adenosyl cobinamide  (cytosol)

14. Adenosyl cobinamide kinase, EC 2.7.1.156
   Adenosyl cobinamide + ATP → Adenosyl cobinamide phosphate + ADP + H+  (cytosol)

15. Adenosyl cobinamide phosphate guanyltransferase, EC 2.7.7.62
   GTP + Adenosyl cobinamide phosphate → Adenosylcobinamide-GDP + PPi + H+  (cytosol)

16. Adenosylcobalamin 5'-phosphate synthase, EC 2.7.8.26
   alpha-Ribazole + Adenosylcobinamide-GDP → H+ + GMP + Calomide  (cytosol)

17. Nicotinate-nucleotide:dimethylbenzimidazole phospho-D-ribosyltransferase, EC 2.4.2.21
   Nicotinate ribonucleotide + Dimethylbenzimidazole → H+ + Niacin + alpha-Ribazole 5'-phosphate  (cytosol)

18. alpha-ribazole 5-phosphate phosphatase, EC 3.1.3.73
   alpha-Ribazole 5'-phosphate + H2O → alpha-Ribazole + Phosphate  (cytosol)

Genes: ASL10_RS02835, ASL10_RS02800, ASL10_RS02795, ASL10_RS02790, ASL10_RS02785, ASL10_RS02830, ASL10_RS13160, ASL10_RS05625, ASL10_RS05635